# Cardiolipin Biosynthesis CL(16:1(9Z)/18:0/20:4(5Z,8Z,11Z,14Z)/22:6(4Z,7Z,10Z,13Z,16Z,19Z)) (SMP0640809)

Organism: Rattus norvegicus
Category: Metabolite Pathway / Metabolic

## Description
Cardiolipin (CL) is an important component of the inner mitochondrial membrane where it constitutes about 20% of the total lipid composition. It is essential for the optimal function of numerous enzymes that are involved in mitochondrial energy metabolism (Wikipedia). Cardiolipin biosynthesis occurs mainly in the mitochondria, but there also exists an alternative synthesis route for CDP-diacylglycerol that takes place in the endoplasmic reticulum. This second route may supplement this pathway. All membrane-localized enzymes are coloured dark green in the image. First, dihydroxyacetone phosphate (or glycerone phosphate) from glycolysis is used by the cytosolic enzyme glycerol-3-phosphate dehydrogenase [NAD(+)] to synthesize sn-glycerol 3-phosphate. Second, the mitochondrial outer membrane enzyme glycerol-3-phosphate acyltransferase esterifies an acyl-group to the sn-1 position of sn-glycerol 3-phosphate to form 1-acyl-sn-glycerol 3-phosphate (lysophosphatidic acid or LPA). Third, the enzyme 1-acyl-sn-glycerol-3-phosphate acyltransferase converts LPA into phosphatidic acid (PA or 1,2-diacyl-sn-glycerol 3-phosphate) by esterifying an acyl-group to the sn-2 position of the glycerol backbone. PA is then transferred to the inner mitochondrial membrane to continue cardiolipin synthesis. Fourth, magnesium-dependent phosphatidate cytidylyltransferase catalyzes the conversion of PA into CDP-diacylglycerol. Fifth, CDP-diacylglycerol--glycerol-3-phosphate 3-phosphatidyltransferase synthesizes phosphatidylglycerophosphate (PGP). Sixth, phosphatidylglycerophosphatase and protein-tyrosine phosphatase dephosphorylates PGP to form phosphatidylglycerol (PG). Last, cardiolipin synthase catalyzes the synthesis of cardiolipin by transferring a phosphatidyl group from a second CDP-diacylglycerol to PG. It requires a divalent metal cation cofactor.

## References
PMID 15057822, PMID 22673903, PMID 15489334, PMID 15632090